AGORA2 Escherichia coli DEC4A: Fatty acid biosynthesis
Organism: Escherichia coli DEC4A
3 reactions and 2 genes.

1. 3-Hydroxy-OPC4-CoA :NAD+ Oxidoreductase
   3-Hydroxy-OPC4-CoA + NAD+ <=> 3-Oxo-OPC4-CoA + H+ + NADH  (cytosol)
   Genes: BD60_RS03895 or BD60_RS11155

2. 3-Hydroxy-OPC6-CoA:NAD+ Oxidoreductase
   3-Hydroxy-OPC6-CoA + NAD+ <=> 3-Oxo-OPC6-CoA + H+ + NADH  (cytosol)
   Genes: BD60_RS03895 or BD60_RS11155

3. 3-Hydroxy-OPC8-CoA:NAD+ Oxidoreductase
   3-Hydroxy-OPC8-CoA + NAD+ <=> 3-Oxo-OPC8-CoA + H+ + NADH  (cytosol)
   Genes: BD60_RS11155 or BD60_RS03895

Genes: BD60_RS03895, BD60_RS11155